One subsystem of 978 (emmaatlls/git_repository_emma), a genome-scale metabolic model of an organism or community that the file does not name: 5 reactions and 7 genes.
The model file names no subsystems; reactions are grouped by the subsystem or pathway that their identifiers have in BiGG, VMH, KEGG or MetaCyc, so a group may be only a fragment of its pathway.

reaction | equation | compartment | EC | gene rule | PMID
Malic enzyme (NAD) | L-Malate + Nicotinamide adenine dinucleotide → CO2 + Nicotinamide adenine dinucleotide - reduced + Pyruvate | cytosol | 1.1.1.38, 1.1.1.39 | JMOCGI_01019 | -
Malic enzyme (NADP) | L-Malate + Nicotinamide adenine dinucleotide phosphate → CO2 + Nicotinamide adenine dinucleotide phosphate - reduced + Pyruvate | cytosol | 1.1.1.40 | JMOCGI_01019 or JMOCGI_02686 | -
Inorganic diphosphatase | H2O + Diphosphate → H+ + 2 Phosphate | cytosol | 3.6.1.1 | JMOCGI_01816 or JMOCGI_03305 or JMOCGI_03858 or JMOCGI_04465 | -
Inorganic triphosphatase | H2O + Inorganic triphosphate → H+ + Phosphate + Diphosphate | cytosol | 3.6.1.25 | JMOCGI_01816 or JMOCGI_03858 | -
Phosphoenolpyruvate carboxykinase | ATP + Oxaloacetate → ADP + CO2 + Phosphoenolpyruvate | cytosol | 4.1.1.49 | JMOCGI_02773 | -

Subsystem: Anaplerotic Reactions